Cardiolipin Biosynthesis CL(i-15:0/16:0/a-17:0/i-21:0) (SMP0688370)

Organism: Rattus norvegicus
Category: Metabolite Pathway / Metabolic
Propagated by homology from SMP0236034

Description
Cardiolipin (CL) is an important component of the inner mitochondrial membrane where it constitutes about 20% of the total lipid composition. It is essential for the optimal function of numerous enzymes that are involved in mitochondrial energy metabolism (Wikipedia). Cardiolipin biosynthesis occurs mainly in the mitochondria, but there also exists an alternative synthesis route for CDP-diacylglycerol that takes place in the endoplasmic reticulum. This second route may supplement this pathway. All membrane-localized enzymes are coloured dark green in the image. First, dihydroxyacetone phosphate (or glycerone phosphate) from glycolysis is used by the cytosolic enzyme glycerol-3-phosphate dehydrogenase [NAD(+)] to synthesize sn-glycerol 3-phosphate. Second, the mitochondrial outer membrane enzyme glycerol-3-phosphate acyltransferase esterifies an acyl-group to the sn-1 position of sn-glycerol 3-phosphate to form 1-acyl-sn-glycerol 3-phosphate (lysophosphatidic acid or LPA). Third, the enzyme 1-acyl-sn-glycerol-3-phosphate acyltransferase converts LPA into phosphatidic acid (PA or 1,2-diacyl-sn-glycerol 3-phosphate) by esterifying an acyl-group to the sn-2 position of the glycerol backbone. PA is then transferred to the inner mitochondrial membrane to continue cardiolipin synthesis. Fourth, magnesium-dependent phosphatidate cytidylyltransferase catalyzes the conversion of PA into CDP-diacylglycerol. Fifth, CDP-diacylglycerol--glycerol-3-phosphate 3-phosphatidyltransferase synthesizes phosphatidylglycerophosphate (PGP). Sixth, phosphatidylglycerophosphatase and protein-tyrosine phosphatase dephosphorylates PGP to form phosphatidylglycerol (PG). Last, cardiolipin synthase catalyzes the synthesis of cardiolipin by transferring a phosphatidyl group from a second CDP-diacylglycerol to PG. It requires a divalent metal cation cofactor.

References
PMID 15057822, PMID 22673903, PMID 15489334, PMID 15632090